Galactose metabolism in Actinobacillus pleuropneumoniae L20
Subsystem of AGORA 1.03 Actinobacillus pleuropneumoniae L20, a genome-scale metabolic model of Actinobacillus pleuropneumoniae L20. It holds 7 reactions and 6 genes.

reaction | equation | compartment | EC | gene rule | PMID
2-dehydro-3-deoxy-6-phosphogalactonate aldolase | 2-Dehydro-3-deoxy-D-galactonate 6-phosphate <-> Glyceraldehyde 3-phosphate + pyruvate | cytosol | 4.1.2.21, 4.1.2.55 | g.1403.peg.948 | -
b-galactosidase | H2O + Lactose -> D-Galactose + D-glucose | cytosol | 3.2.1.108, 3.2.1.23 | ((g.1403.peg.485)) or ((g.1403.peg.485)) | -
Galactokinase | ATP + D-Galactose -> ADP + (2R,3R,4S,5R,6R)-3,4,5-trihydroxy-6-(hydroxymethyl)oxan-2-yl phosphate + H+ | cytosol | - | g.1403.peg.52 | -
Galactose-1-Phosphate Uridylyltransferase | (2R,3R,4S,5R,6R)-3,4,5-trihydroxy-6-(hydroxymethyl)oxan-2-yl phosphate + H+ + UTP <-> Diphosphate + UDP-D-galactose(2-) | cytosol | 2.7.7.10, 2.7.7.64 | g.1403.peg.56 | -
UDPglucose 4-Epimerase | UDPglucose <-> UDP-D-galactose(2-) | cytosol | 5.1.3.2 | g.1403.peg.340 | -
UDPglucose-Hexose-1-Phosphate Uridylyltransferase | (2R,3R,4S,5R,6R)-3,4,5-trihydroxy-6-(hydroxymethyl)oxan-2-yl phosphate + UDPglucose <-> D-Glucose 1-phosphate + UDP-D-galactose(2-) | cytosol | 2.7.7.12 | - | -
UTP-Glucose-1-Phosphate Uridylyltransferase | D-Glucose 1-phosphate + H+ + UTP <-> Diphosphate + UDPglucose | cytosol | - | g.1403.peg.1070 | -

Genes: g.1403.peg.948, g.1403.peg.52, g.1403.peg.56, g.1403.peg.1070, g.1403.peg.485, g.1403.peg.340